Valine, leucine, and isoleucine metabolism in Escherichia coli (genome 562.51573)
Subsystem of BiGGr 562_51573, a genome-scale metabolic model of Escherichia coli (genome 562.51573). It holds 16 reactions and 16 genes.
The model file names no subsystems; reactions are grouped by the subsystem or pathway that their identifiers have in BiGG, VMH, KEGG or MetaCyc, so a group may be only a fragment of its pathway.

1. 3-isopropylmalate dehydrogenase (IPMD), EC 1.1.1.85
   (2R,3S)-3-isopropylmalate(2-) + NAD(1-) => (2S)-2-isopropyl-3-oxosuccinate(2-) + hydron + NADH(2-)  (cytosol)
   Genes: JMAGHBGH_00755 or JMAGHBGH_00755
   Rhea 10892

2. 2-Oxo-4-methyl-3-carboxypentanoate decarboxylation (OMCDC), EC 1.1.1.85
   (2S)-2-isopropyl-3-oxosuccinate(2-) + hydron => 4-methyl-2-oxopentanoate + CO2  (cytosol)
   Genes: GAP
   Rhea 25078

3. leucine transaminase (irreversible) (LEUTAi), EC 2.6.1.42, 2.6.1.6, 2.6.1.67
   4-methyl-2-oxopentanoate + L-glutamate(1-) => 2-oxoglutarate(2-) + L-leucine zwitterion  (cytosol)
   Genes: JMAGHBGH_00626 or JMAGHBGH_03539
   Rhea 18321

4. isoleucine transaminase (ILETA), EC 2.6.1.42
   2-oxoglutarate(2-) + L-isoleucine zwitterion <=> (S)-3-methyl-2-oxovalerate + L-glutamate(1-)  (cytosol)
   Genes: JMAGHBGH_00626
   Rhea 24801

5. valine transaminase (VALTA), EC 2.6.1.42, 2.6.1.6
   2-oxoglutarate(2-) + L-valine zwitterion <=> 3-methyl-2-oxobutanoate + L-glutamate(1-)  (cytosol)
   Genes: JMAGHBGH_00626
   Rhea 24813

6. 2-isopropylmalate synthase (IPPS), EC 2.3.3.13
   3-methyl-2-oxobutanoate + acetyl-CoA(4-) + H2O => (2S)-2-isopropylmalate(2-) + coenzyme A(4-) + hydron  (cytosol)
   Genes: JMAGHBGH_00754
   Rhea 21524

7. 2-isopropylmalate hydratase (IPPMIb), EC 4.2.1.33
   2-isopropylmaleate(2-) + H2O <=> (2S)-2-isopropylmalate(2-)  (cytosol)
   Genes: JMAGHBGH_00757 and JMAGHBGH_00756
   Rhea 16293

8. 2-aceto-2-hydroxybutanoate synthase (ACHBS), EC 2.2.1.6
   2-oxobutanoate + hydron + pyruvate => (S)-2-acetyl-2-hydroxybutanoate + CO2  (cytosol)
   Genes: (JMAGHBGH_03383 and JMAGHBGH_03384) or (JMAGHBGH_00752 and JMAGHBGH_00751)
   Rhea 27654

9. ketol-acid reductoisomerase (2-Acetolactate) (KARA2), EC 1.1.1.86
   (S)-2-acetyl-2-hydroxybutanoate + hydron + NADPH(4-) <=> (2R,3R)-2,3-dihydroxy-3-methylpentanoate + NADP(3-)  (cytosol)
   Genes: JMAGHBGH_00630
   Rhea 13493

10. Dihydroxy-acid dehydratase (2,3-dihydroxy-3-methylpentanoate) (DHAD2), EC 4.2.1.9
   (2R,3R)-2,3-dihydroxy-3-methylpentanoate => (S)-3-methyl-2-oxovalerate + H2O  (cytosol)
   Genes: JMAGHBGH_00627
   Rhea 27694

11. ketol-acid reductoisomerase (2,3-dihydroxy-3-methylbutanoate) (KARA1), EC 1.1.1.383, 1.1.1.86
   (R)-2,3-dihydroxy-3-methylbutanoate + NADP(3-) <=> (2S)-2-hydroxy-2-methyl-3-oxobutanoate + hydron + NADPH(4-)  (cytosol)
   Genes: JMAGHBGH_00630
   Rhea 22068

12. acetolactate synthase (ACLS), EC 2.2.1.6
   hydron + 2 pyruvate => (2S)-2-hydroxy-2-methyl-3-oxobutanoate + CO2  (cytosol)
   Genes: (JMAGHBGH_00752 and JMAGHBGH_00751) or (JMAGHBGH_03383 and JMAGHBGH_03384)
   Rhea 25249

13. Valine-pyruvate aminotransferase (VPAMTr), EC 2.6.1.66
   3-methyl-2-oxobutanoate + L-alanine <=> pyruvate + L-valine zwitterion  (cytosol)
   Genes: JMAGHBGH_03260
   Rhea 22912

14. dihydroxy-acid dehydratase (2,3-dihydroxy-3-methylbutanoate) (DHAD1), EC 4.2.1.9
   (R)-2,3-dihydroxy-3-methylbutanoate => 3-methyl-2-oxobutanoate + H2O  (cytosol)
   Genes: JMAGHBGH_00627
   Rhea 24809

15. 3-isopropylmalate dehydratase (IPPMIa), EC 4.2.1.33
   (2R,3S)-3-isopropylmalate(2-) <=> 2-isopropylmaleate(2-) + H2O  (cytosol)
   Genes: JMAGHBGH_00757 and JMAGHBGH_00756
   Rhea 10676

16. L-threonine deaminase (THRD_L), EC 4.3.1.19
   L-threonine zwitterion => 2-oxobutanoate + ammonium  (cytosol)
   Genes: JMAGHBGH_00628 or JMAGHBGH_01363
   Rhea 22108

Genes: JMAGHBGH_00626, JMAGHBGH_00757, JMAGHBGH_00756, JMAGHBGH_03383, JMAGHBGH_03384, JMAGHBGH_00752, JMAGHBGH_00751, JMAGHBGH_00627, JMAGHBGH_03539, JMAGHBGH_00755, JMAGHBGH_00630, JMAGHBGH_00754, JMAGHBGH_00628, JMAGHBGH_01363, JMAGHBGH_03260, GAP